beta-Alanine metabolism in an organism or community that the file does not name
Subsystem of Opt208964_1_SEED_model (binfalse/BiVeS-SBML), a genome-scale metabolic model of an organism or community that the file does not name. It holds 4 reactions and 7 genes.
The model file names no subsystems; reactions are grouped by the subsystem or pathway that their identifiers have in BiGG, VMH, KEGG or MetaCyc, so a group may be only a fragment of its pathway.

1. L-Aspartate 1-carboxy-lyase (rxn00346), EC 4.1.1.11
   H+ + L-Aspartate → beta-Alanine + CO2  (cytosol)
   Genes: 0000000.0.peg.4729

2. (R)-Pantoate:beta-alanine ligase (AMP-forming) (rxn01791), EC 6.3.2.1
   beta-Alanine + ATP + Pantoate → AMP + PAN + PPi  (cytosol)
   Genes: 0000000.0.peg.4728

3. L-Alanine:3-oxopropanoate aminotransferase (rxn00656), EC 2.6.1.18
   3-Oxopropanoate + L-Alanine ⇌ beta-Alanine + Pyruvate  (cytosol)
   Genes: 0000000.0.peg.132 or 0000000.0.peg.300

4. 3-Oxopropanoate:NAD+ oxidoreductase (decarboxylating, (rxn00501), EC 1.2.1.18
   NAD + CoA + 3-Oxopropanoate ⇌ CO2 + NADH + Acetyl-CoA  (cytosol)
   Genes: 0000000.0.peg.130 or 0000000.0.peg.3570 or 0000000.0.peg.748